One subsystem of BbovisT2Bo (maureencarey/paradigm), a genome-scale metabolic model of an organism or community that the file does not name: 18 reactions and 16 genes.
The model file names no subsystems; reactions are grouped by the subsystem or pathway that their identifiers have in BiGG, VMH, KEGG or MetaCyc, so a group may be only a fragment of its pathway.

- ATP + CoA + Propionate (n-C3:0) => ADP + Phosphate + Propanoyl-CoA in the cytosol. Acetate-CoA ligase (ADP-forming) (EC 6.2.1.13), encoded by BBOV_II003630-t26_1-p1.
- H2O + Oxaloacetate + Propanoyl-CoA => 2-Methylcitrate + CoA + H+ in the cytosol. 2-methylcitrate synthase (EC 2.3.3.5), encoded by BBOV_II006920-t26_1-p1.
- H+ + NADH + O2 + Phenylpropanoate => Cis-3-(3-carboxyethyl)-3,5-cyclohexadiene-1,2-diol + NAD+ in the cytosol. Phenylpropanoate Dioxygenase (EC 1.14.12.19), encoded by BBOV_III001680-t26_1-p1.
- ATP + D-Ribose => ADP + H+ + Alpha-D-Ribose 5-phosphate in the cytosol. Ribokinase (EC 2.7.1.15), encoded by BBOV_IV003810-t26_1-p1 or BBOV_IV003860-t26_1-p1.
- ATP + Deoxyribose => 2-Deoxy-D-ribose 5-phosphate + ADP + H+ in the cytosol. Deoxyribokinase (EC 2.7.1.15), encoded by BBOV_IV003810-t26_1-p1 or BBOV_IV003860-t26_1-p1.
- D Arabinose => D-Ribulose in the cytosol. L-fucose isomerase (EC 5.3.1.3), encoded by BBOV_I004430-t26_1-p1.
- ATP + D-Fructose => ADP + D-Fructose 6-phosphate + H+ in the cytosol. Hexokinase (D-fructose:ATP) (EC 2.7.1.4, 2.7.1.1), encoded by BBOV_I000860-t26_1-p1 or BBOV_IV003860-t26_1-p1.
- Cis-2-Methylaconitate + H2O => Methylisocitrate in the cytosol. 2-methylisocitrate dehydratase (EC 4.2.1.99), encoded by BBOV_III011790-t26_1-p1.
- ATP + D-Tagatose 6-phosphate => ADP + H+ + D-Tagatose 1,6-biphosphate in the cytosol. Phosphofructokinase (EC 2.7.1.56, 2.7.1.11, 2.7.1.144), encoded by BBOV_II006170-t26_1-p1.
- D-Glucose 6-phosphate + UDPglucose => H+ + Alpha,alpha'-Trehalose 6-phosphate + UDP in the cytosol. Alpha,alpha-trehalose-phosphate synthase (UDP-forming) (EC 2.4.1.15), encoded by (BBOV_II000310-t26_1-p1 and BBOV_II000310-t26_1-p1) or BBOV_II000310-t26_1-p1.
- H2O + Alpha,alpha'-Trehalose 6-phosphate => Phosphate + Trehalose in the cytosol. Trehalose-phosphatase (EC 3.1.3.12), encoded by (BBOV_II000310-t26_1-p1 and BBOV_II000310-t26_1-p1) or BBOV_II000310-t26_1-p1.
- Trans-Cinnamate + H+ + NADH + O2 => Cis-3-(3-carboxyethenyl)-3,5-cyclohexadiene-1,2-diol + NAD+ in the cytosol. Cinnamate dioxygenase (EC 1.14.12.19), encoded by BBOV_III001680-t26_1-p1.
- ATP + Glycerol => ADP + Glycerol 3-phosphate + H+ in the cytosol. Glycerol kinase (EC 2.7.1.30), encoded by BBOV_I004170-t26_1-p1.
- Glycerol 3-phosphate + NADP+ => Dihydroxyacetone phosphate + H+ + NADPH in the cytosol. Glycerol-3-phosphate dehydrogenase (NADP) (EC 1.1.1.94), encoded by BBOV_IV004480-t26_1-p1.
- ATP + D-Mannose => ADP + H+ + D-Mannose 6-phosphate in the cytosol. Hexokinase (D-mannose:ATP) (EC 2.7.1.7, 2.7.1.1), encoded by BBOV_I000860-t26_1-p1.
- D-Mannose 6-phosphate => D-Fructose 6-phosphate in the cytosol. Mannose-6-phosphate isomerase (EC 5.3.1.8), encoded by BBOV_II006730-t26_1-p1 or BBOV_III009640-t26_1-p1.
- D-tartrate => H2O + Oxaloacetate in the cytosol. D(-)-tartrate dehydratase (EC 4.2.1.81), encoded by BBOV_I002540-t26_1-p1.
- D-Mannose 1-phosphate => D-Mannose 6-phosphate in the cytosol. Phosphomannomutase (EC 5.4.2.8), encoded by BBOV_II006730-t26_1-p1 or BBOV_IV009850-t26_1-p1.

Subsystem: Alternate Carbon Metabolism